iGC535_Chlorobenzene (cristalzucsd/Nitrosomonaseuropaea): Murein Recycling
Organism: an organism or community that the file does not name
27 reactions and 14 genes.
The model file names no subsystems; reactions are grouped by the subsystem or pathway that their identifiers have in BiGG, VMH, KEGG or MetaCyc, so a group may be only a fragment of its pathway.

1. Murein D,D-endopeptidase (murein3px4p) (periplasm) (MDDEP2pp)
   H2O + Two disacharide linked murein units, tripeptide crosslinked tetrapeptide (A2pm->D-ala) (middle of chain) => Two linked disacharide tetrapeptide and tripeptide murein units (uncrosslinked, middle of chain)  (periplasm)
   Genes: ALW85_RS07765 or ALW85_RS07485 or ALW85_RS12325

2. Murein lytic transglycosylase (murein4p3p) (periplasm) (MLTGY2pp)
   Two linked disacharide tetrapeptide and tripeptide murein units (uncrosslinked, middle of chain) => N-Acetyl-D-glucosamine(anhydrous)N-Acetylmuramyl-tripeptide + N-Acetyl-D-glucosamine(anhydrous)N-Acetylmuramyl-tetrapeptide  (periplasm)
   Genes: ALW85_RS05385 or ALW85_RS07895 or ALW85_RS11630

3. N-Acetyl-D-glucosamine(anhydrous)N-Acetylmuramyl-tripeptide amidase (periplasm) (AGM3PApp)
   N-Acetyl-D-glucosamine(anhydrous)N-Acetylmuramyl-tripeptide + H2O => L-alanine-D-glutamate-meso-2,6-diaminoheptanedioate + N-Acetyl-D-glucosamine(anhydrous)N-Acetylmuramic acid  (periplasm)
   Genes: ALW85_RS03435

4. Tripeptide (LalaDgluMdap) transport via ABC system (periplasm) (3PEPTabcpp)
   L-alanine-D-glutamate-meso-2,6-diaminoheptanedioate [periplasm] + ATP [cytosol] + H2O [cytosol] => L-alanine-D-glutamate-meso-2,6-diaminoheptanedioate [cytosol] + ADP [cytosol] + H+ [cytosol] + Phosphate [cytosol]
   Genes: ALW85_RS12935

5. UDP-N-acetylmuramate:L-alanyl-gamma-D-glutamyl-meso-diaminopimelate ligase (UM3PL)
   L-alanine-D-glutamate-meso-2,6-diaminoheptanedioate + ATP + UDP-N-acetylmuramate => ADP + H+ + Phosphate + UDP-N-acetylmuramoyl-L-alanyl-D-gamma-glutamyl-meso-2,6-diaminopimelate  (cytosol)
   Genes: ALW85_RS11585

6. GlcNAc-anhMurNAc transport in via proton symport (periplasm) (AGMt2pp)
   N-Acetyl-D-glucosamine(anhydrous)N-Acetylmuramic acid [periplasm] + H+ [periplasm] => N-Acetyl-D-glucosamine(anhydrous)N-Acetylmuramic acid [cytosol] + H+ [cytosol]
   Genes: ALW85_RS11445

7. N-Acetyl-D-glucosamine(anhydrous)N-Acetylmuramyl beta -1,4-N-acetylglucosaminidase (AGMH)
   N-Acetyl-D-glucosamine(anhydrous)N-Acetylmuramic acid + H2O => N-Acetyl-D-glucosamine + 1,6-anhydrous-N-Acetylmuramate  (cytosol)
   Genes: ALW85_RS12100

8. 1,6-anhydrous-N-Acetylmuramate kinase (ANHMK)
   1,6-anhydrous-N-Acetylmuramate + ATP + H2O => N-acetylmuramate 6-phosphate + ADP + H+  (cytosol)
   Genes: ALW85_RS07480

9. GlcNAc-anhMurNAc tripeptide transport in via proton symport (periplasm) (AGM3Pt2pp)
   N-Acetyl-D-glucosamine(anhydrous)N-Acetylmuramyl-tripeptide [periplasm] + H+ [periplasm] => N-Acetyl-D-glucosamine(anhydrous)N-Acetylmuramyl-tripeptide [cytosol] + H+ [cytosol]
   Genes: ALW85_RS11445

10. N-Acetyl-D-glucosamine(anhydrous)N-Acetylmuramyl-tripeptide amidase (AGM3PA)
   N-Acetyl-D-glucosamine(anhydrous)N-Acetylmuramyl-tripeptide + H2O => L-alanine-D-glutamate-meso-2,6-diaminoheptanedioate + N-Acetyl-D-glucosamine(anhydrous)N-Acetylmuramic acid  (cytosol)
   Genes: ALW85_RS11390

11. N-Acetyl-D-glucosamine(anhydrous)N-Acetylmuramyl-tripeptide beta -1,4-N-acetylglucosaminidase (AGM3PH)
   N-Acetyl-D-glucosamine(anhydrous)N-Acetylmuramyl-tripeptide + H2O => N-Acetyl-D-glucosamine + 1,6-anhydrous-N-Acetylmuramyl-tripeptide  (cytosol)
   Genes: ALW85_RS12100

12. Anhydrous-N-Acetylmuramyl-tripeptide amidase (AM3PA)
   1,6-anhydrous-N-Acetylmuramyl-tripeptide + H2O => L-alanine-D-glutamate-meso-2,6-diaminoheptanedioate + 1,6-anhydrous-N-Acetylmuramate  (cytosol)
   Genes: ALW85_RS11390

13. N-Acetyl-D-glucosamine(anhydrous)N-Acetylmuramyl-tetrapeptide amidase (periplasm) (AGM4PApp)
   N-Acetyl-D-glucosamine(anhydrous)N-Acetylmuramyl-tetrapeptide + H2O => L-alanine-D-glutamate-meso-2,6-diaminoheptanedioate-D-alanine + N-Acetyl-D-glucosamine(anhydrous)N-Acetylmuramic acid  (periplasm)
   Genes: ALW85_RS03435

14. Tetrapeptide L,D-carboxypeptidase (periplasm) (4PCPpp)
   L-alanine-D-glutamate-meso-2,6-diaminoheptanedioate-D-alanine + H2O => L-alanine-D-glutamate-meso-2,6-diaminoheptanedioate + D-Alanine  (periplasm)
   Genes: ALW85_RS12290 or ALW85_RS12325

15. Tetrapeptide (LalaDgluMdapDala) transport via ABC system (periplasm) (4PEPTabcpp)
   L-alanine-D-glutamate-meso-2,6-diaminoheptanedioate-D-alanine [periplasm] + ATP [cytosol] + H2O [cytosol] => L-alanine-D-glutamate-meso-2,6-diaminoheptanedioate-D-alanine [cytosol] + ADP [cytosol] + H+ [cytosol] + Phosphate [cytosol]
   Genes: ALW85_RS12935

16. UDP-N-acetylmuramate:L-alanyl-gamma-D-glutamyl-meso-diaminopimelate-D-alanine ligase (UM4PL)
   L-alanine-D-glutamate-meso-2,6-diaminoheptanedioate-D-alanine + ATP + UDP-N-acetylmuramate => ADP + H+ + Phosphate + UDP-N-acetylmuramoyl-L-alanyl-D-gamma-glutamyl-meso-2,6-diaminopimelate-D-alanine  (cytosol)
   Genes: ALW85_RS11585

17. N-Acetyl-D-glucosamine(anhydrous)N-Acetylmuramyl-tetrapeptide L,D-carboxypeptidase (periplasmic) (AGM4PCPpp)
   N-Acetyl-D-glucosamine(anhydrous)N-Acetylmuramyl-tetrapeptide + H2O => D-Alanine + N-Acetyl-D-glucosamine(anhydrous)N-Acetylmuramyl-tripeptide  (periplasm)
   Genes: ALW85_RS12290 or ALW85_RS12325

18. GlcNAc-anhMurNAc tetrapeptide transport in via proton symport (periplasm) (AGM4Pt2pp)
   N-Acetyl-D-glucosamine(anhydrous)N-Acetylmuramyl-tetrapeptide [periplasm] + H+ [periplasm] => N-Acetyl-D-glucosamine(anhydrous)N-Acetylmuramyl-tetrapeptide [cytosol] + H+ [cytosol]
   Genes: ALW85_RS11445

19. N-Acetyl-D-glucosamine(anhydrous)N-Acetylmuramyl-tetrapeptide amidase (AGM4PA)
   N-Acetyl-D-glucosamine(anhydrous)N-Acetylmuramyl-tetrapeptide + H2O => L-alanine-D-glutamate-meso-2,6-diaminoheptanedioate-D-alanine + N-Acetyl-D-glucosamine(anhydrous)N-Acetylmuramic acid  (cytosol)
   Genes: ALW85_RS11390

20. N-Acetyl-D-glucosamine(anhydrous)N-Acetylmuramyl-tetrapeptide beta -1,4-N-acetylglucosaminidase (AGM4PH)
   N-Acetyl-D-glucosamine(anhydrous)N-Acetylmuramyl-tetrapeptide + H2O => N-Acetyl-D-glucosamine + 1,6-anhydrous-N-Acetylmuramyl-tetrapeptide  (cytosol)
   Genes: ALW85_RS12100

21. Anhydrous-N-Acetylmuramyl-tetrapeptide amidase (AM4PA)
   1,6-anhydrous-N-Acetylmuramyl-tetrapeptide + H2O => L-alanine-D-glutamate-meso-2,6-diaminoheptanedioate-D-alanine + 1,6-anhydrous-N-Acetylmuramate  (cytosol)
   Genes: ALW85_RS11390

22. Murein D,D-endopeptidase (murein5px4p) (periplasm) (MDDEP3pp)
   H2O + Two disacharide linked murein units, pentapeptide crosslinked tetrapeptide (A2pm->D-ala) (middle of chain) => Two linked disacharide pentapeptide and tetrapeptide murein units (uncrosslinked, middle of chain)  (periplasm)
   Genes: ALW85_RS07765 or ALW85_RS12325 or ALW85_RS07485

23. Murein D,D-endopeptidase (murein4px4px4p) (periplasm) (MDDEP4pp)
   H2O + Three disacharide linked murein units (tetrapeptide crosslinked tetrapeptide (A2pm->D-ala) & tetrapeptide corsslinked tetrapeptide (A2pm->D-ala)) (middle of chain) => Three disacharide linked murein units (tetrapeptide crosslinked tetrapeptide (A2pm->D-ala), one uncrosslinked tetrapaptide) (middle of chain)  (periplasm)
   Genes: ALW85_RS07765 or ALW85_RS12325 or ALW85_RS07485

24. Murein lytic transglycosylase (murein4px4p4p) (periplasm) (MLTGY4pp)
   Three disacharide linked murein units (tetrapeptide crosslinked tetrapeptide (A2pm->D-ala), one uncrosslinked tetrapaptide) (middle of chain) => N-Acetyl-D-glucosamine(anhydrous)N-Acetylmuramyl-tetrapeptide + Two disacharide linked murein units, tetrapeptide corsslinked tetrapeptide (A2pm->D-ala) (middle of chain)  (periplasm)
   Genes: ALW85_RS05385 or ALW85_RS07895 or ALW85_RS11630

25. Murein D,D-endopeptidase (murein4px4p) (periplasm) (MDDEP1pp)
   H2O + Two disacharide linked murein units, tetrapeptide corsslinked tetrapeptide (A2pm->D-ala) (middle of chain) => Two linked disacharide tetrapeptide murein units (uncrosslinked, middle of chain)  (periplasm)
   Genes: ALW85_RS07765 or ALW85_RS07485 or ALW85_RS12325

26. Murein lytic transglycosylase (murein4p4p) (periplasm) (MLTGY1pp)
   Two linked disacharide tetrapeptide murein units (uncrosslinked, middle of chain) => 2 N-Acetyl-D-glucosamine(anhydrous)N-Acetylmuramyl-tetrapeptide  (periplasm)
   Genes: ALW85_RS05385 or ALW85_RS11630 or ALW85_RS07895

27. Murein lytic transglycosylase (murein3p3p) (periplasm) (MLTGY3pp)
   Two linked disacharide tripeptide murein units (uncrosslinked, middle of chain) => 2 N-Acetyl-D-glucosamine(anhydrous)N-Acetylmuramyl-tripeptide  (periplasm)
   Genes: ALW85_RS05385 or ALW85_RS07895 or ALW85_RS11630